Lactobacillus acidophilus CIRM-BIA 445 (Tjmoutinho/Lactobacillus): Histidine metabolism
Organism: Lactobacillus acidophilus
7 reactions and 8 genes.
The model file names no subsystems; reactions are grouped by the subsystem or pathway that their identifiers have in BiGG, VMH, KEGG or MetaCyc, so a group may be only a fragment of its pathway.

reaction | equation | compartment | EC | gene rule | PMID
rxn02353_c: beta-Alanyl-N(pai)-methyl-L-histidine hydrolase | H2O + Anserine <-> beta-Alanine + 1-Methylhistidine | cytosol | 3.4.13.20, 3.4.13.5 | 1226678_._3_._peg_._245 | -
rxn01642_c: 4-imidazolone-5-propanoate amidohydrolase | H2O + H+ + 4-Imidazolone-5-propanoate -> N-Formimino-L-glutamate | cytosol | 3.5.2.7 | 1226678_._3_._peg_._1355 or 1226678_._3_._peg_._838 | -
rxn01641_c: 5-Formiminotetrahydrofolate:L-glutamate N-formiminotransferase | L-Glutamate + 5-Formiminotetrahydrofolate <-> Tetrahydrofolate + N-Formimino-L-glutamate | cytosol | 2.1.2.5 | 1226678_._3_._peg_._1119 | -
rxn00376_c: N-Formyl-L-aspartate amidohydrolase | H2O + N-Formyl-L-aspartate <-> L-Aspartate + Formate | cytosol | 3.5.1.15, 3.5.1.8 | 1226678_._3_._peg_._1216 | -
rxn01639_c: N-Formimino-L-glutamate formiminohydrolase | L-Glutamate + Formamide -> H2O + N-Formimino-L-glutamate | cytosol | 3.5.3.8 | 1226678_._3_._peg_._1336 | -
rxn00866_c: L-histidine carboxy-lyase (histamine-forming) | H+ + L-Histidine <-> CO2 + Histamine | cytosol | 4.1.1.22, 4.1.1.28 | 1226678_._3_._peg_._904 | -
rxn02473_c: D-erythro-1-(Imidazol-4-yl)glycerol 3-phosphate hydro-lyase | D-erythro-imidazol-glycerol-phosphate -> H2O + imidazole acetol-phosphate | cytosol | 4.2.1.19 | 1226678_._3_._peg_._900 | -

Genes: 1226678_._3_._peg_._245, 1226678_._3_._peg_._1355, 1226678_._3_._peg_._838, 1226678_._3_._peg_._1216, 1226678_._3_._peg_._1336, 1226678_._3_._peg_._904, 1226678_._3_._peg_._900, 1226678_._3_._peg_._1119